# ADP-L-glycero-beta-D-manno-heptose Biosynthesis (SMP0645968)

Organism: Prevotella denticola DSM 20614 = JCM 13449
Category: Metabolite Pathway / Metabolic
Propagated by homology from SMP0002107

## Summary
ADP-L-glycero-β-D-manno-heptose is a precursor for the inner core lipopolysaccharide (LPS), which is the outer membrane of Gram-negative bacteria. LPS is consisted of lipid A, a core oligosaccharide, and an O-specific polysaccharide (O antigen). This biosynthesis pathway starts with catalyzation of D-sedoheptulose 7-phosphate that produced from pentose phosphate pathway to form D-glycero-D-manno-heptose 7-phosphate by lysophospholipid acyltransferase. D-glycero-D-manno-heptose 7-phosphate later undergoes catalyze to form D-glycero-β-D-manno-heptose 1,7-bisphosphate by fused heptose 7-phosphate kinase (also known as heptose 1-phosphate adenyltransferase) that powered by ATP. D-glycero-β-D-manno-heptose 1,7-bisphosphate will go through hydrolysis by D,D-heptose 1,7-bisphosphate phosphatase to form D-glycero-β-D-manno-heptose 1-phosphate and a phosphate. D-glycero-β-D-manno-heptose 1-phosphate will form ADP-D-Glycero-D-manno-heptose and diphosphate, and eventually ADP-D-Glycero-D-manno-heptose will be biotransformed to ADP-L-glycero-β-D-manno-heptose as the end product of this pathway by ADP-L-glycero-D-mannoheptose-6-epimerase.